One subsystem of EMBL GEMs Sphingomonas paucimobilis NBRC 13935, a genome-scale metabolic model of Sphingomonas paucimobilis NBRC 13935: 16 reactions and 9 genes.
The model file names no subsystems; reactions are grouped by the subsystem or pathway that their identifiers have in BiGG, VMH, KEGG or MetaCyc, so a group may be only a fragment of its pathway.

1. Lysine oxygenase, EC 1.13.12.2
   L-Lysine + O2 -> CO2 + H+ + H2O + 5-Aminopentanamide  (cytosol)

2. APENTAMAH, EC 3.5.1.30
   H2O + 5-Aminopentanamide -> 5-Aminopentanoate + Ammonia  (cytosol)

3. 5-aminopentanoate:2-oxoglutarate aminotransferase, EC 2.6.1.48
   2-Oxoglutarate + 5-Aminopentanoate <-> L-Glutamate + 5-Oxopentanoate  (cytosol)

4. 2 aminoadipate transaminase, EC 2.6.1.39
   L-Glutamate + 2 Oxoadipate <-> 2-Oxoglutarate + L 2 Aminoadipate  (cytosol)

5. Glutarate-semialdehyde:NAD+ oxidoreductase, EC 1.2.1.20
   H2O + NAD+ + 5-Oxopentanoate -> 2 H+ + NADH + Glutarate  (cytosol)
   Genes: I6G65_RS16435 [WP_007404988_1] or I6G65_RS10980 [WP_007405558_1] or I6G65_RS20615 [WP_007406161_1]

6. Glutaryl-CoA synthetase, EC 6.2.1.6
   ATP + CoA + Glutarate -> ADP + Phosphate + Glutaryl-CoA  (cytosol)
   Genes: sucD [WP_042469416_1]

7. Glutaryl-CoA dehydrogenase (citosol), EC 1.3.99.7
   FAD + H+ + Glutaryl-CoA -> Crotonoyl-CoA + CO2 + FADH2  (cytosol)
   Genes: I6G65_RS17080 [WP_037569151_1]

8. Lysine racemase, EC 5.1.1.9
   L-Lysine <-> D-Lysine  (cytosol)

9. D Lysinepyruvate aminotransferase
   Pyruvate + D-Lysine <-> D-Alanine + 6-Amino-2-oxohexanoate  (cytosol)

10. PPD2CSPp spontaneous cyclization reaction
   6-Amino-2-oxohexanoate <-> H2O + Delta1-Piperideine-2-carboxylate  (cytosol)

11. L PipecolateNADP 2 oxidoreductase, EC 1.5.1.21
   H+ + NADPH + Delta1-Piperideine-2-carboxylate -> NADP+ + L-Pipecolate  (cytosol)
   Genes: I6G65_RS18405 [WP_007403399_1]

12. L Pipecolateoxygen 1 6 oxidoreductase, EC 1.5.3.7
   O2 + L-Pipecolate -> H+ + Hydrogen peroxide + 2,3,4,5-Tetrahydropyridine-2-carboxylate  (cytosol)
   Genes: I6G65_RS11130 [WP_007405528_1]

13. AAPSAS, EC 1.2.1.31, 1.4.1.18
   H+ + H2O + 2,3,4,5-Tetrahydropyridine-2-carboxylate <-> L 2 Aminoadipate 6 semialdehyde  (cytosol)

14. L-aminoadipate-semialdehyde dehydrogenase (NADH), EC 1.2.1.31
   H2O + NAD+ + L 2 Aminoadipate 6 semialdehyde -> 2 H+ + NADH + L 2 Aminoadipate  (cytosol)

15. 2 Oxoadipatelipoamde 2 oxidoreductase decarboxylating and acceptor succinylating, EC 1.2.4.2
   H+ + 2 Oxoadipate + Lipoamide -> CO2 + S-Glutaryldihydrolipoamide  (cytosol)
   Genes: odhB [WP_037570294_1]

16. Glutaryl CoAdihydrolipoamide S succinyltransferase, EC 2.3.1.61
   CoA + S-Glutaryldihydrolipoamide -> Dihydrolipoamide + Glutaryl-CoA  (cytosol)
   Genes: I6G65_RS13035 [WP_007407145_1]

Genes: I6G65_RS18405, sucD, I6G65_RS13035, I6G65_RS17080, I6G65_RS11130, odhB, I6G65_RS16435, I6G65_RS10980, I6G65_RS20615

Subsystem: Lysine metabolism